Cardiolipin Biosynthesis CL(18:1(9Z)/18:4(6Z,9Z,12Z,15Z)/14:0/22:5(4Z,7Z,10Z,13Z,16Z)) (SMP0292397)

Organism: Mus musculus
Category: Metabolite Pathway / Metabolic

Description
Cardiolipin (CL) is an important component of the inner mitochondrial membrane where it constitutes about 20% of the total lipid composition. It is essential for the optimal function of numerous enzymes that are involved in mitochondrial energy metabolism (Wikipedia). Cardiolipin biosynthesis occurs mainly in the mitochondria, but there also exists an alternative synthesis route for CDP-diacylglycerol that takes place in the endoplasmic reticulum. This second route may supplement this pathway. All membrane-localized enzymes are coloured dark green in the image. First, dihydroxyacetone phosphate (or glycerone phosphate) from glycolysis is used by the cytosolic enzyme glycerol-3-phosphate dehydrogenase [NAD(+)] to synthesize sn-glycerol 3-phosphate. Second, the mitochondrial outer membrane enzyme glycerol-3-phosphate acyltransferase esterifies an acyl-group to the sn-1 position of sn-glycerol 3-phosphate to form 1-acyl-sn-glycerol 3-phosphate (lysophosphatidic acid or LPA). Third, the enzyme 1-acyl-sn-glycerol-3-phosphate acyltransferase converts LPA into phosphatidic acid (PA or 1,2-diacyl-sn-glycerol 3-phosphate) by esterifying an acyl-group to the sn-2 position of the glycerol backbone. PA is then transferred to the inner mitochondrial membrane to continue cardiolipin synthesis. Fourth, magnesium-dependent phosphatidate cytidylyltransferase catalyzes the conversion of PA into CDP-diacylglycerol. Fifth, CDP-diacylglycerol--glycerol-3-phosphate 3-phosphatidyltransferase synthesizes phosphatidylglycerophosphate (PGP). Sixth, phosphatidylglycerophosphatase and protein-tyrosine phosphatase dephosphorylates PGP to form phosphatidylglycerol (PG). Last, cardiolipin synthase catalyzes the synthesis of cardiolipin by transferring a phosphatidyl group from a second CDP-diacylglycerol to PG. It requires a divalent metal cation cofactor.

Proteins
Glycerol-3-phosphate dehydrogenase [NAD(+)], cytoplasmic (Gpd1, P13707); Glycerol-3-phosphate dehydrogenase [NAD(+)], cytoplasmic (Gpd1, Q5DTS5); 1-Acyl-sn-glycerol-3-phosphate acyltransferase epsilon (Agpat5, Q9D1E8); 1-acyl-sn-glycerol-3-phosphate acyltransferase epsilon (Agpat5, Q8CGN6); Phosphatidate cytidylyltransferase 2 (Cds2, Q99L43); Phosphatidate cytidylyltransferase 2 (Cds2, Q6NSU1); CDP-diacylglycerol--glycerol-3-phosphate 3-phosphatidyltransferase, mitochondrial (Pgs1, Q8BHF7); CDP-diacylglycerol--glycerol-3-phosphate 3-phosphatidyltransferase, mitochondrial (Pgs1, Q8R4R7); Phosphatidylglycerophosphatase and protein-tyrosine phosphatase 1 (Ptpmt1, Q66GT5); Phosphatidylglycerophosphatase and protein-tyrosine phosphatase 1 (Ptpmt1, Q9D622); Glycerol-3-phosphate acyltransferase; Cardiolipin synthase

Genes in the diagram
Gpam, Crls1

Metabolites
Coenzyme A; Cytidine monophosphate; Cytidine triphosphate; Dihydroxyacetone phosphate; Glycerol 3-phosphate; Hydrogen Ion; LysoPA(18:1(9Z)/0:0); NAD; NADH; Oleoyl-CoA; PA(18:1(9Z)/18:4(6Z,9Z,12Z,15Z)); PG(16:0/16:0); Phosphate; Pyrophosphate; Stearidonoyl-CoA; Water

Reactions among these elements
1. Dihydroxyacetone phosphate + NADH => Glycerol 3-phosphate + NAD; enzyme: Glycerol-3-phosphate dehydrogenase [NAD(+)], cytoplasmic (Gpd1)
2. Oleoyl-CoA + Glycerol 3-phosphate => Coenzyme A + LysoPA(18:1(9Z)/0:0); enzyme: Glycerol-3-phosphate acyltransferase (Gpam), glycerol-3-phosphate acyltransferase
3. LysoPA(18:1(9Z)/0:0) + Stearidonoyl-CoA => Coenzyme A + PA(18:1(9Z)/18:4(6Z,9Z,12Z,15Z)); enzyme: 1-Acyl-sn-glycerol-3-phosphate acyltransferase epsilon

References
PMID 3027100, PMID 3755721, PMID 3015943, PMID 1721057, PMID 16682971, PMID 16141072